Organism: Bos taurus
Category: Metabolite Pathway / Metabolic
Propagated by homology from SMP0015226

Description
Phosphatidylethanolamines (PE) are a class of phospholipids that incorporate a phosphoric acid headgroup into a diacylglycerol backbone. They are the second most abundant phospholipid in eukaryotic cell membranes, and contrary to phosphatidylcholine, it is concentrated with phosphatidylserine in the cell membrane's inner leaflet. In the visualization, all enzymes that are dark green in colour are membrane-localized. The first pathway synthesizes phosphatidylethanolamine from ethanolamine via the Kennedy pathway. First, the cytosol-localized enzyme choline/ethanolamine kinase catalyzes the conversion of choline into phosphocholine. Second, choline-phosphate cytidylyltransferase, localized to the endoplasmic reticulum membrane, catalyzes the conversion of phosphocholine to CDP-choline. Last, choline/ethanolaminephosphotransferase catalyzes phosphatidylcholine biosynthesis from CDP-choline. It requires either magnesium or manganese ions as cofactors. Phosphatidylethanolamine is also synthesized from phosphatidylserine at the mitochondrial inner membrane by phosphatidylserine decarboxylase. Phosphatidylserine, itself, is synthesized using a base-exchange reaction with phosphatidylcholine. This reaction is catalyzed by phosphatidylserine synthase which is located in the endoplasmic reticulum membrane.

Proteins
Phosphatidylserine decarboxylase proenzyme, mitochondrial (PISD, Q58DH2); Ethanolamine-phosphate cytidylyltransferase (PCYT2, Q5EA75); Choline kinase alpha (CHKA, F1MI39); Phosphatidylserine synthase 1 (PTDSS1, Q2KHY9); Ethanolaminephosphotransferase 1 (SELENOI, Q17QM4)

Metabolites
Adenosine diphosphate; Adenosine triphosphate; CDP-Ethanolamine; Carbon dioxide; Choline; Cytidine monophosphate; Cytidine triphosphate; DG(18:0/22:6(4Z,7Z,10Z,13Z,16Z,19Z)/0:0); Ethanolamine; Hydrogen Ion; L-Serine; O-Phosphoethanolamine; PC(18:0/22:6(4Z,7Z,10Z,13Z,16Z,19Z)); PE(18:0/22:6(4Z,7Z,10Z,13Z,16Z,19Z)); PS(18:0/22:6(4Z,7Z,10Z,13Z,16Z,19Z)); Pyrophosphate

Steps
1. L-Serine + PC(18:0/22:6(4Z,7Z,10Z,13Z,16Z,19Z)) => Choline + PS(18:0/22:6(4Z,7Z,10Z,13Z,16Z,19Z)); catalyst: Phosphatidylserine synthase 1 (PTDSS1); EC 2.7.8.-
2. Transport: PS(18:0/22:6(4Z,7Z,10Z,13Z,16Z,19Z)) [Endoplasmic Reticulum Membrane] => PS(18:0/22:6(4Z,7Z,10Z,13Z,16Z,19Z)) [Mitochondrial Inner Membrane]
3. PS(18:0/22:6(4Z,7Z,10Z,13Z,16Z,19Z)) => Carbon dioxide + PE(18:0/22:6(4Z,7Z,10Z,13Z,16Z,19Z)); catalyst: Phosphatidylserine decarboxylase proenzyme, mitochondrial (PISD)
4. Transport: PE(18:0/22:6(4Z,7Z,10Z,13Z,16Z,19Z)) [Endoplasmic Reticulum Membrane] => PE(18:0/22:6(4Z,7Z,10Z,13Z,16Z,19Z)) [Mitochondrial Inner Membrane]
5. Ethanolamine + Adenosine triphosphate => Adenosine diphosphate + Hydrogen Ion + O-Phosphoethanolamine; catalyst: Choline kinase alpha (CHKA); EC 2.7.1.82
6. Cytidine triphosphate + O-Phosphoethanolamine => CDP-Ethanolamine + Pyrophosphate; catalyst: Ethanolamine-phosphate cytidylyltransferase (PCYT2); EC 2.7.7.14
7. CDP-Ethanolamine + DG(18:0/22:6(4Z,7Z,10Z,13Z,16Z,19Z)/0:0) => Cytidine monophosphate + PE(18:0/22:6(4Z,7Z,10Z,13Z,16Z,19Z)); catalyst: Ethanolaminephosphotransferase 1 (SELENOI)

Linked pathways
Phosphatidylcholine Biosynthesis via PC(18:0/22:6(4Z,7Z,10Z,13Z,16Z,19Z))

References
PMID 19393038, PMID 16305752, PMID 6859873

Pathway: Phosphatidylethanolamine Biosynthesis PE(18:0/22:6(4Z,7Z,10Z,13Z,16Z,19Z)) (SMP0082389, PW083407)